KBase model GCF_000969765.1: Nicotinate and nicotinamide metabolism
Organism: Mycoplasmopsis synoviae ATCC 25204
10 reactions and 3 genes.
The model file names no subsystems; reactions are grouped by the subsystem or pathway that their identifiers have in BiGG, VMH, KEGG or MetaCyc, so a group may be only a fragment of its pathway.

1. N-Ribosylnicotinamide:orthophosphate ribosyltransferase (rxn01646_c0), EC 2.4.2.1
   Phosphate + N-Ribosylnicotinamide ⇌ H+ + Nicotinamide + Ribose 1-phosphate  (cytosol)
   Genes: deoD [VY93_RS02405]
   KEGG R02294

2. Nicotinamide amidohydrolase (rxn00938_c0), EC 3.5.1.19, 3.5.1.4
   H2O + Nicotinamide ⇌ NH3 + Niacin  (cytosol)
   Genes: VY93_RS02415
   KEGG R01268

3. Nicotinate D-ribonucleoside:orthophosphate ribosyltransferase (rxn01647_c0), EC 2.4.2.1
   Phosphate + Nicotinate D-ribonucleoside ⇌ H+ + Niacin + Ribose 1-phosphate  (cytosol)
   Genes: deoD [VY93_RS02405]
   KEGG R02295

4. NAD+ glycohydrolase (rxn00075_c0), EC 3.2.2.5, 3.2.2.6
   H+ + Nicotinamide + ADPribose → H2O + NAD  (cytosol)
   KEGG R00102

5. L-aspartate:oxygen oxidoreductase (rxn00338_c0), EC 1.4.3.16
   O2 + L-Aspartate → H2O2 + H+ + Iminoaspartate  (cytosol)
   KEGG R00481

6. glycerone phosphate:iminosuccinate alkyltransferase (cyclizing) (rxn02988_c0), EC 2.5.1.72
   Glycerone-phosphate + Iminoaspartate → 2 H2O + Phosphate + Quinolinate  (cytosol)
   KEGG R04292

7. Nicotinate-nucleotide:pyrophosphate phosphoribosyltransferase (carboxylating) (rxn02402_c0), EC 2.4.2.19
   H+ + PRPP + Quinolinate → CO2 + PPi + Nicotinate ribonucleotide  (cytosol)
   KEGG R03348

8. ATP:nicotinamide-nucleotide adenylyltransferase (rxn02155_c0), EC 2.7.7.1, 2.7.7.18
   ATP + Nicotinate ribonucleotide ⇌ PPi + Deamido-NAD  (cytosol)
   Genes: VY93_RS01735
   KEGG R03005

9. deamido-NAD+:ammonia ligase (AMP-forming) (rxn00138_c0), EC 6.3.1.5, 6.3.5.1
   ATP + NH3 + Deamido-NAD → NAD + PPi + AMP + 2 H+  (cytosol)
   KEGG R00189

10. NADP+ 2'-phosphohydrolase (rxn00088_c0), EC 3.1.3.-, 3.1.3.2
   NAD + Phosphate → H2O + NADP  (cytosol)
   KEGG R00118